A KEGG organism pathway
Organism: Chryseobacterium cucumeris (Prokaryotes > Bacteria > Bacteroidota > Chryseobacterium)
Genes are placed on KEGG's reference pathway by orthology. The organism may not use every step.
Only part of this genome's gene assignments is listed here.

Reactions:
Sulfate => Adenylyl sulfate. ATP + Sulfate <=> Diphosphate + Adenylyl sulfate (R00529, EC 2.7.7.4). Catalysed by sulfate adenylyltransferase subunit 1: JNG87_18930; sulfate adenylyltransferase subunit 2: cysD (JNG87_18925).
Sulfite => Hydrogen sulfide. Hydrogen sulfide + 3 NADP+ + 3 H2O <=> Sulfite + 3 NADPH + 3 H+ (R00858, EC 1.8.1.2). Catalysed by sulfite reductase (NADPH) hemoprotein beta-component: cysI (JNG87_18955).
Hydrogen sulfide => L-Cysteine. O-Acetyl-L-serine + Hydrogen sulfide <=> L-Cysteine + Acetate (R00897, EC 2.5.1.47). Catalysed by cysteine synthase: cysK (JNG87_18940).

This pathway is Sulfur cycle - Chryseobacterium cucumeris.
KEGG pathway ccuc01320
Class: Pathway map

Sulfur is one of the six most common chemical elements CHNOPS that constitute living organisms. This map shows a biogeochemical cycle of sulfur compounds and how different microorganisms are responsible for chemical transformations under different environments including atmospheric, hydrospheric and lithospheric environments. Details of chemical reactions and responsible enzymes are shown in map00920 for Sulfur metabolism. Here chemical transformations are represented by KEGG modules, including sulfur reduction from elemental sulfur to hydrogen sulfide by sulfur-reducing bacteria and archaea, sulfide oxidation from hydrogen sulfide to elemental sulfur by sulfur-oxidizing phototrophs, sulfur oxidataion from thiosulfate to sulfate by sulfur-oxidizing chemotrophs, dissimilatory sulfate reduction by sulfate-reducing bacteria and archaea, and assimilatory sulfate reduction by both prokaryotes and eukaryotes excluding animals.

Modules complete in this genome:
Cysteine biosynthesis, serine => cysteine (M00021)
